AGORA2 Streptococcus agalactiae GB00219: Pyruvate metabolism
Organism: Streptococcus agalactiae GB00219
23 reactions and 38 genes.

1. aldehyde dehydrogenase (aminoacetaldehyde, nad[c]), EC 1.2.1.3
   Aminoacetaldehyde + H2O + NAD+ <-> Glycine + 2 H+ + NADH  (cytosol)
   Genes: WP_000323650.1
   MetaNetX MNXR27865

2. acetate kinase, EC 2.7.2.1
   Acetate + ATP <-> Acetyl phosphate + ADP  (cytosol)
   Genes: SAG0317_RS18025 or WP_000047534.1
   MetaNetX MNXR390

3. phosphotransacetylase, EC 2.3.1.8
   Acetyl-CoA + phosphate <-> Acetyl phosphate + CoA  (cytosol)
   Genes: SAG0317_RS20535 or WP_032455489.1
   MetaNetX MNXR4502

4. acetoin dehydrogenase, EC 1.1.1.5
   (R)-Acetoin + NAD+ -> Diacetyl + H+ + NADH  (cytosol)
   Genes: SAG0317_RS13650
   MetaNetX MNXR15024

5. (R)-Acetoin racemase
   (R)-Acetoin <-> (S)-Acetoin  (cytosol)
   Genes: SAG0317_RS11580 or WP_000106178.1 or SAG0317_RS11785

6. alcohol dehydrogenase (glycerol), EC 1.1.1.1
   D-Glyceraldehyde + H+ + NADH <-> Glycerol + NAD+  (cytosol)
   Genes: QOR44_RS07990 or SAG0317_RS17350 or SAG0317_RS17345
   MetaNetX MNXR68334

7. S lactate acetaldehyde lyase formate forming
   L-lactate -> Acetaldehyde + Formate  (cytosol)
   Genes: SAG0317_RS16735

8. acetaldehyde dehydrogenase (acetylating), EC 1.2.1.10
   Acetaldehyde + CoA + NAD+ <-> Acetyl-CoA + H+ + NADH  (cytosol)
   Genes: SAG0317_RS17350
   MetaNetX MNXR353

9. Acetyl-CoA:carbon-dioxide ligase (ADP-forming), EC 6.4.1.2
   Acetyl-CoA + Carboxybiotin-carboxyl-carrier protein -> Holocarboxylase (biotin covalent bound to Lys residue of apoC) + Malonyl-CoA  (cytosol)
   Genes: SAG0317_RS12635 and SAG0317_RS12630
   MetaNetX MNXR48676

10. L-Lactate dehydrogenase, irreversible
   2 Ferricytochrome c + L-lactate -> 2 Ferrocytochrome C + 2 H+ + Pyruvate  (cytosol)
   Genes: QOR44_RS04470 or SAG0317_RS15975 or WP_000197055.1 or SAG0317_RS12220

11. 2-aceto-2-hydroxybutanoate synthase, EC 2.2.1.6
   2-Oxobutanoate + H+ + Pyruvate -> (S)-2-Aceto-2-hydroxybutanoate + CO2  (cytosol)
   Genes: alsS
   MetaNetX MNXR76182

12. D-Lactate Dehydrogenase, EC 1.1.1.28
   D-lactate + NAD+ <-> H+ + NADH + Pyruvate  (cytosol)
   Genes: SAG0317_RS12550 or SAG0317_RS12550
   Rhea 16372; KEGG R00704; MetaNetX MNXR101037

13. pyruvate formate lyase, EC 2.3.1.54
   CoA + Pyruvate -> Acetyl-CoA + Formate  (cytosol)
   Genes: (SAG0317_RS18400 or SAG0317_RS14040) or (SAG0317_RS19620 or SAG0317_RS18430)
   MetaNetX MNXR4175

14. L-Lactate dehydrogenase (ubiquinone), EC 1.1.2.3
   L-lactate + Ubiquinone-8 -> Pyruvate + Ubiquinol-8  (cytosol)
   Genes: SAG0317_RS15975 or QOR44_RS04470 or WP_000197055.1 or SAG0317_RS12220
   MetaNetX MNXR55668

15. L-Lactate dehydrogenase (menaquinone), EC 1.1.2.3
   L-lactate + Menaquinone 8 -> Menaquinol 8 + Pyruvate  (cytosol)
   Genes: SAG0317_RS15975 or QOR44_RS04470 or WP_000197055.1 or SAG0317_RS12220
   MetaNetX MNXR69304

16. Malic Enzyme (NADP), EC 1.1.1.40
   L-malate + NADP+ -> CO2 + NADPH + Pyruvate  (cytosol)
   Genes: SAG0317_RS11180
   Rhea 18256; KEGG R00216; MetaNetX MNXR101443

17. phosphoenolpyruvate carboxylase, reversible, EC 4.1.1.31
   H+ + Oxaloacetate + phosphate <-> CO2 + H2O + Phosphoenolpyruvate  (cytosol)
   Genes: WP_000019267.1 or SAG0317_RS15055
   MetaNetX MNXR4381

18. Dihydroxyacetone phosphotransferase, EC 2.7.1.121
   glycerone + Phosphoenolpyruvate -> Dihydroxyacetone phosphate + Pyruvate  (cytosol)
   Genes: SAG0317_RS14385 or SAG0317_RS14385 or SAG0317_RS14390 or SAG0317_RS14395
   MetaNetX MNXR1539

19. Pyrophosphate:acetate phosphotransferase
   Acetate + Diphosphate -> Acetyl phosphate + phosphate  (cytosol)
   Genes: SAG0317_RS16460 or WP_000237846.1 or SAG0317_RS16145 or arcC
   MetaNetX MNXR8294

20. D-Lactate dehydrogenase irreversible, EC 1.1.2.4, 1.1.2.5
   2 Ferricytochrome c + D-lactate -> 2 Ferrocytochrome C + 2 H+ + Pyruvate  (cytosol)
   Genes: SAG0317_RS12550
   MetaNetX MNXR68632

21. Hydroxyacylglutathione Hydrolase, EC 3.1.2.6
   H2O + (R)-S-lactoylglutathionate(1-) -> Reduced glutathione + H+ + D-lactate  (cytosol)
   Genes: SAG0317_RS13645
   Rhea 25248; KEGG R01736; MetaNetX MNXR100353

22. Lactoylglutathione Lyase, EC 4.4.1.5
   Reduced glutathione + methylglyoxal -> (R)-S-lactoylglutathionate(1-)  (cytosol)
   Genes: SAG0317_RS17110 or gloA
   Rhea 19072; KEGG R02530; MetaNetX MNXR100355

23. D-lactate dehydrogenase, EC 1.1.2.4
   D-lactate + Ubiquinone-8 -> Pyruvate + Ubiquinol-8  (cytosol)
   Genes: SAG0317_RS12550
   MetaNetX MNXR69308